Carbon fixation in photosynthetic organisms - Roseateles sp. MS654
KEGG pathway roj00710
Organism: Roseateles sp. MS654 (Prokaryotes > Bacteria > Betaproteobacteria > Roseateles)
The steps and any description are KEGG's general ones. This genome's genes are matched to them by orthology.
Only part of this genome's gene assignments is listed here.
Class: Metabolism > Energy metabolism

## CAM (Crassulacean acid metabolism), dark (module M00168, complete in this genome)
1) Phosphoenolpyruvate + CO2 => Oxaloacetate. Orthophosphate + Oxaloacetate <=> H2O + Phosphoenolpyruvate + CO2 (R00345, EC 4.1.1.31). Catalysed by phosphoenolpyruvate carboxylase: ppc (ACO228_01510).
2) Oxaloacetate => (S)-Malate. (S)-Malate + NAD+ <=> Oxaloacetate + NADH + H+ (R00342, EC 1.1.1.37). Catalysed by malate dehydrogenase: ACO228_08085.

## Reductive pentose phosphate cycle (Calvin cycle) (module M00165, partly present)
1) CO2 + D-Ribulose 1,5-bisphosphate => 3-Phospho-D-glycerate. Reaction R00024.
2) 3-Phospho-D-glycerate => 3-Phospho-D-glyceroyl phosphate. ATP + 3-Phospho-D-glycerate <=> ADP + 3-Phospho-D-glyceroyl phosphate (R01512, EC 2.7.2.3). Catalysed by phosphoglycerate kinase: ACO228_21015.
3) 3-Phospho-D-glyceroyl phosphate => D-Glyceraldehyde 3-phosphate. D-Glyceraldehyde 3-phosphate + Orthophosphate + NAD+ <=> 3-Phospho-D-glyceroyl phosphate + NADH + H+ (R01061, EC 1.2.1.12). Catalysed by glyceraldehyde 3-phosphate dehydrogenase (phosphorylating): gap (ACO228_15470).
4) D-Glyceraldehyde 3-phosphate <=> Glycerone phosphate (R01015, EC 5.3.1.1). Catalysed by triosephosphate isomerase (TIM): tpiA (ACO228_07480).
5) D-Glyceraldehyde 3-phosphate + Glycerone phosphate => D-Fructose 1,6-bisphosphate. D-Fructose 1,6-bisphosphate <=> Glycerone phosphate + D-Glyceraldehyde 3-phosphate (R01068, EC 4.1.2.13). Catalysed by fructose-bisphosphate aldolase, class II: fba (ACO228_17125).
6) D-Fructose 1,6-bisphosphate => D-Fructose 6-phosphate. Reaction R00762.
7) D-Fructose 6-phosphate + D-Glyceraldehyde 3-phosphate => D-Erythrose 4-phosphate + D-Xylulose 5-phosphate. Reaction R01067.
8) D-Erythrose 4-phosphate + Glycerone phosphate => Sedoheptulose 1,7-bisphosphate. Sedoheptulose 1,7-bisphosphate <=> Glycerone phosphate + D-Erythrose 4-phosphate (R01829, EC 4.1.2.13). Catalysed by fructose-bisphosphate aldolase, class II: fba.
9) From the product of step 7: D-Erythrose 4-phosphate + D-Fructose 6-phosphate => Sedoheptulose 7-phosphate + D-Glyceraldehyde 3-phosphate. Sedoheptulose 7-phosphate + D-Glyceraldehyde 3-phosphate <=> D-Erythrose 4-phosphate + D-Fructose 6-phosphate (R08575, EC 2.2.1.2). Catalysed by transaldolase: tal (ACO228_22475).
10) From the product of step 8: Sedoheptulose 1,7-bisphosphate => Sedoheptulose 7-phosphate. Reaction R01845.
11) Sedoheptulose 7-phosphate + D-Glyceraldehyde 3-phosphate => D-Ribose 5-phosphate + D-Xylulose 5-phosphate. Reaction R01641.
12) D-Ribose 5-phosphate <=> D-Ribulose 5-phosphate (R01056, EC 5.3.1.6). Catalysed by ribose 5-phosphate isomerase A: rpiA (ACO228_07780).
13) From the product of step 11: D-Xylulose 5-phosphate => D-Ribulose 5-phosphate. Reaction R01529.
14) D-Ribulose 5-phosphate => D-Ribulose 1,5-bisphosphate. Reaction R01523.

## Modules complete in this genome
* CAM (Crassulacean acid metabolism), dark (M00168)
